Gut microbiome atlas model msp_1981: Fructose and mannose metabolism
Organism: Prevotella sp. UBA7263 & UBA7283 & RUG423 & RUG136 & RUG144 (metagenomic species pangenome msp_1981)
8 reactions.
The model file names no subsystems; reactions are grouped by the subsystem or pathway that their identifiers have in BiGG, VMH, KEGG or MetaCyc, so a group may be only a fragment of its pathway.

1. D-Mannose 6-phosphate 1,6-phosphomutase, EC 5.4.2.8
   D-mannose-6-phosphate ⇌ D-Mannose1-phosphate  (cytosol)

2. GTP:alpha-D-mannose-1-phosphate guanylyltransferase, EC 2.7.7.13
   GTP + D-Mannose1-phosphate ⇌ PPi + GDP-mannose  (cytosol)

3. GDPmannose 4,6-hydro-lyase, EC 4.2.1.47
   GDP-mannose → H2O + GDP-4-dehydro-D-rhamnose  (cytosol)

4. GDP-L-fucose:NADP+ 4-oxidoreductase (3,5-epimerizing), EC 1.1.1.271
   NADPH + H+ + GDP-4-dehydro-D-rhamnose → NADP + GDP-L-fucose  (cytosol)

5. L-Fuculose-1-phosphate lactaldehyde-lyase, EC 4.1.2.17
   L-Fuculose1-phosphate ⇌ Glycerone-phosphate + L-Lactaldehyde  (cytosol)

6. L-Rhamnulose-1-phosphate lactaldehyde-lyase, EC 4.1.2.19
   L-Rhamnulose 1-phosphate ⇌ Glycerone-phosphate + L-Lactaldehyde  (cytosol)

7. L-Rhamnose ketol-isomerase, EC 5.3.1.14
   L-Rhamnose ⇌ L-Rhamnulose  (cytosol)

8. ATP:L-rhamnulose 1-phosphotransferase, EC 2.7.1.5
   ATP + L-Rhamnulose ⇌ ADP + L-Rhamnulose 1-phosphate  (cytosol)